Biosynthesis of nucleotide sugars - Janthinobacterium sp. Marseille
KEGG pathway mms01250
Organism: Janthinobacterium sp. Marseille (Prokaryotes > Bacteria > Betaproteobacteria > Janthinobacterium)
Projected from a reference pathway through KEGG orthologs, so not all of it need apply to this organism.
Only part of this genome's gene assignments is listed here.
Class: Pathway map

## UDP-MurNAc biosynthesis, Fru-6P => UDP-MurNAc (module M00995, complete in this genome)
(1) D-Fructose 6-phosphate => D-Glucosamine 6-phosphate. L-Glutamine + D-Fructose 6-phosphate <=> L-Glutamate + D-Glucosamine 6-phosphate (R00768, EC 2.6.1.16). Catalysed by glutamine---fructose-6-phosphate transaminase (isomerizing): glmS (mma_3443).
(2) D-Glucosamine 6-phosphate => alpha-D-Glucosamine 1-phosphate. alpha-D-Glucosamine 1-phosphate <=> D-Glucosamine 6-phosphate (R02060, EC 5.4.2.10). Catalysed by phosphoglucosamine mutase: mrsA (mma_2235).
(3) alpha-D-Glucosamine 1-phosphate => N-Acetyl-alpha-D-glucosamine 1-phosphate. Acetyl-CoA + alpha-D-Glucosamine 1-phosphate <=> CoA + N-Acetyl-alpha-D-glucosamine 1-phosphate (R05332, EC 2.3.1.157). Catalysed by bifunctional UDP-N-acetylglucosamine pyrophosphorylase / glucosamine-1-phosphate N-acetyltransferase: glmU (mma_3441).
(4) N-Acetyl-alpha-D-glucosamine 1-phosphate => UDP-N-acetyl-alpha-D-glucosamine. UTP + N-Acetyl-alpha-D-glucosamine 1-phosphate <=> Diphosphate + UDP-N-acetyl-alpha-D-glucosamine (R00416, EC 2.7.7.23). Catalysed by bifunctional UDP-N-acetylglucosamine pyrophosphorylase / glucosamine-1-phosphate N-acetyltransferase: glmU.
(5) UDP-N-acetyl-alpha-D-glucosamine => UDP-N-acetyl-3-(1-carboxyvinyl)-D-glucosamine. Phosphoenolpyruvate + UDP-N-acetyl-alpha-D-glucosamine <=> UDP-N-acetyl-3-(1-carboxyvinyl)-D-glucosamine + Orthophosphate (R00660, EC 2.5.1.7). Catalysed by UDP-N-acetylglucosamine 1-carboxyvinyltransferase: murA (mma_3290).
(6) UDP-N-acetyl-3-(1-carboxyvinyl)-D-glucosamine => UDP-N-acetylmuramate. UDP-N-acetylmuramate + NAD+ <=> UDP-N-acetyl-3-(1-carboxyvinyl)-D-glucosamine + NADH + H+ (R03191, EC 1.3.1.98). Catalysed by UDP-N-acetylmuramate dehydrogenase: murB (mma_0841). Alternatively: UDP-N-acetylmuramate + NADP+ <=> UDP-N-acetyl-3-(1-carboxyvinyl)-D-glucosamine + NADPH + H+ (R03192, EC 1.3.1.98). Catalysed by UDP-N-acetylmuramate dehydrogenase: murB.

## CMP-KDO biosynthesis, ribulose-5P => CMP-KDO (module M00063, complete in this genome)
(1) D-Ribulose 5-phosphate => D-Arabinose 5-phosphate. D-Arabinose 5-phosphate <=> D-Ribulose 5-phosphate (R01530, EC 5.3.1.13). Catalysed by arabinose-5-phosphate isomerase: kpsF (mma_3347).
(2) D-Arabinose 5-phosphate => 3-Deoxy-D-manno-octulosonate 8-phosphate. 3-Deoxy-D-manno-octulosonate 8-phosphate + Orthophosphate <=> Phosphoenolpyruvate + D-Arabinose 5-phosphate + H2O (R03254, EC 2.5.1.55). Catalysed by 2-dehydro-3-deoxyphosphooctonate aldolase (KDO 8-P synthase): kdsA (mma_0532).
(3) 3-Deoxy-D-manno-octulosonate 8-phosphate => 3-Deoxy-D-manno-octulosonate. 3-Deoxy-D-manno-octulosonate 8-phosphate + H2O <=> 3-Deoxy-D-manno-octulosonate + Orthophosphate (R03350, EC 3.1.3.45). Catalysed by 3-deoxy-D-manno-octulosonate 8-phosphate phosphatase (KDO 8-P phosphatase): mma_3348.
(4) 3-Deoxy-D-manno-octulosonate => CMP-3-deoxy-D-manno-octulosonate. CTP + 3-Deoxy-D-manno-octulosonate <=> Diphosphate + CMP-3-deoxy-D-manno-octulosonate (R03351, EC 2.7.7.38). Catalysed by 3-deoxy-manno-octulosonate cytidylyltransferase (CMP-KDO synthetase): kdsB (mma_2577).

## dTDP-L-Rha biosynthesis, Glc-1P => dTDP-L-Rha (module M00793, complete in this genome)
(1) D-Glucose 1-phosphate => dTDP-glucose. dTTP + D-Glucose 1-phosphate <=> Diphosphate + dTDP-glucose (R02328, EC 2.7.7.24). Catalysed by glucose-1-phosphate thymidylyltransferase: rfbA (mma_2252).
(2) dTDP-glucose => dTDP-4-oxo-6-deoxy-D-glucose. dTDP-glucose <=> dTDP-4-oxo-6-deoxy-D-glucose + H2O (R06513, EC 4.2.1.46). Catalysed by dTDP-glucose 4,6-dehydratase: rfbB (mma_2253).
(3) dTDP-4-oxo-6-deoxy-D-glucose <=> dTDP-4-dehydro-beta-L-rhamnose (R06514, EC 5.1.3.13). Catalysed by dTDP-4-dehydrorhamnose 3,5-epimerase: rfbC (mma_2251).
(4) dTDP-4-dehydro-beta-L-rhamnose => dTDP-L-rhamnose. dTDP-L-rhamnose + NADP+ <=> dTDP-4-dehydro-beta-L-rhamnose + NADPH + H+ (R02777, EC 1.1.1.133). Catalysed by dTDP-4-dehydrorhamnose reductase: rfbD1 (mma_2250), rfbD2 (mma_2259).

## UDP-MurNAc biosynthesis, anhMurNAc => UDP-MurNAc (module M00996, complete in this genome)
(1) 1,6-Anhydro-N-acetyl-beta-muramate => N-Acetylmuramic acid 6-phosphate. ATP + 1,6-Anhydro-N-acetyl-beta-muramate + H2O <=> ADP + N-Acetylmuramic acid 6-phosphate (R12755, EC 2.7.1.170). Catalysed by anhydro-N-acetylmuramic acid kinase: mma_0300.
(2) N-Acetylmuramic acid 6-phosphate => N-Acetylmuramate. N-Acetylmuramic acid 6-phosphate + H2O <=> N-Acetylmuramate + Orthophosphate (R11785, EC 3.1.3.105). Catalysed by N-acetyl-D-muramate 6-phosphate phosphatase: gph3 (mma_2679).
(3) N-Acetylmuramate => N-Acetylmuramic acid alpha-1-phosphate. N-Acetylmuramate + ATP <=> N-Acetylmuramic acid alpha-1-phosphate + ADP (R11024, EC 2.7.1.221). Catalysed by N-acetylmuramate 1-kinase: mma_0416.
(4) N-Acetylmuramic acid alpha-1-phosphate => UDP-N-acetylmuramate. N-Acetylmuramic acid alpha-1-phosphate + UTP <=> UDP-N-acetylmuramate + Diphosphate (R11025, EC 2.7.7.99). Catalysed by N-acetyl-alpha-D-muramate 1-phosphate uridylyltransferase: mma_0415.

## UDP-QuiNAc biosynthesis, UDP-GlcNAc => UDP-QuiNAc (module M01009, complete in this genome)
(1) UDP-N-acetyl-alpha-D-glucosamine => UDP-2-acetamido-4-dehydro-2,6-dideoxyglucose. UDP-N-acetyl-alpha-D-glucosamine <=> UDP-2-acetamido-4-dehydro-2,6-dideoxyglucose + H2O (R10266, EC 4.2.1.135). Catalysed by UDP-N-acetylglucosamine 4,6-dehydratase: mma_2254.
(2) UDP-2-acetamido-4-dehydro-2,6-dideoxyglucose => UDP-2-acetamido-2,6-dideoxy-alpha-D-glucose. UDP-2-acetamido-4-dehydro-2,6-dideoxyglucose + NADPH + H+ <=> UDP-2-acetamido-2,6-dideoxy-alpha-D-glucose + NADP+ (R12556, EC 1.1.1.426). Catalysed by UDP-N-acetyl-alpha-D-quinovosamine dehydrogenase: wcaG (mma_2256). Alternatively: UDP-2-acetamido-4-dehydro-2,6-dideoxyglucose + NADH + H+ <=> UDP-2-acetamido-2,6-dideoxy-alpha-D-glucose + NAD+ (R12760, EC 1.1.1.426). Catalysed by UDP-N-acetyl-alpha-D-quinovosamine dehydrogenase: wcaG.

## GDP-Man biosynthesis, Fru-6P => GDP-Man (module M01000, complete in this genome)
(1) D-Fructose 6-phosphate <=> D-Mannose 6-phosphate. D-Mannose 6-phosphate <=> D-Fructose 6-phosphate (R00772, EC 5.3.1.8). Catalysed by mannose-1-phosphate guanylyltransferase / mannose-6-phosphate isomerase: xanB (mma_0646).
(2) D-Mannose 6-phosphate <=> D-Mannose 1-phosphate (R01818, EC 5.4.2.8). Catalysed by phosphomannomutase / phosphoglucomutase: algC (mma_2943).
(3) D-Mannose 1-phosphate => GDP-mannose. GTP + D-Mannose 1-phosphate <=> Diphosphate + GDP-mannose (R00885, EC 2.7.7.13). Catalysed by mannose-1-phosphate guanylyltransferase / mannose-6-phosphate isomerase: xanB.

## UDP-ManNAcA biosynthesis, UDP-GlcNAc => UDP-ManNAcA (module M01014, complete in this genome)
(1) UDP-N-acetyl-alpha-D-glucosamine <=> UDP-N-acetyl-D-mannosamine (R00420, EC 5.1.3.14). Catalysed by UDP-N-acetylglucosamine 2-epimerase (non-hydrolysing): wecB2 (mma_2283), wecB3 (mma_2625).
(2) UDP-N-acetyl-D-mannosamine => UDP-N-acetyl-D-mannosaminouronate. UDP-N-acetyl-D-mannosamine + 2 NAD+ + H2O <=> UDP-N-acetyl-D-mannosaminouronate + 2 NADH + 2 H+ (R03317, EC 1.1.1.336). Catalysed by UDP-N-acetyl-D-mannosaminuronic acid dehydrogenase: wecC (mma_2282).

## UDP-Glc biosynthesis, Glc => UDP-Glc (module M00549, partly present)
(1) alpha-D-Glucose => alpha-D-Glucose 6-phosphate. Reaction R01786 or R02189.
(2) alpha-D-Glucose 6-phosphate => D-Glucose 1-phosphate. D-Glucose 1-phosphate <=> alpha-D-Glucose 6-phosphate (R00959, EC 5.4.2.2). Catalysed by phosphomannomutase / phosphoglucomutase: algC.
(3) D-Glucose 1-phosphate => UDP-glucose. UTP + D-Glucose 1-phosphate <=> Diphosphate + UDP-glucose (R00289, EC 2.7.7.9). Catalysed by UTP--glucose-1-phosphate uridylyltransferase: galU (mma_2064); UTP---glucose-1-phosphate uridylyltransferase: mpg (mma_0645).

## UDP-L-FucNAc biosynthesis, UDP-GlcNAc => UDP-L-FucNAc (module M00923, partly present)
(1) UDP-N-acetyl-alpha-D-glucosamine => UDP-2-acetamido-2,6-dideoxy-beta-L-arabino-hexos-4-ulose. UDP-N-acetyl-alpha-D-glucosamine <=> UDP-2-acetamido-2,6-dideoxy-beta-L-arabino-hexos-4-ulose + H2O (R09697, EC 4.2.1.115). Catalysed by UDP-N-acetylglucosamine 4,6-dehydratase: mma_2258.
(2) UDP-2-acetamido-2,6-dideoxy-beta-L-arabino-hexos-4-ulose => UDP-2-acetamido-2,6-dideoxy-beta-L-lyxo-4-hexulose. Reaction R12553.
(3) UDP-2-acetamido-2,6-dideoxy-beta-L-lyxo-4-hexulose => UDP-2-acetamido-2,6-dideoxy-beta-L-talose. Reaction R12552.
(4) UDP-2-acetamido-2,6-dideoxy-beta-L-talose <=> UDP-N-acetyl-beta-L-fucosamine (R10676, EC 5.1.3.28). Catalysed by UDP-N-acetyl-L-fucosamine synthase: wecB1 (mma_2257).

## GDP-DDmanHep biosynthesis, sedoheptulose-7P => GDP-DDmanHep (module M01028, partly present)
(1) Sedoheptulose 7-phosphate <=> D-glycero-alpha-D-manno-Heptose 7-phosphate (R09769, EC 5.3.1.28). Catalysed by D-sedoheptulose 7-phosphate isomerase: gmhA (mma_0205).
(2) D-glycero-alpha-D-manno-Heptose 7-phosphate => D-glycero-alpha-D-manno-Heptose 1,7-bisphosphate. Reaction R09770.
(3) D-glycero-alpha-D-manno-Heptose 1,7-bisphosphate => D-glycero-alpha-D-manno-Heptose 1-phosphate. D-glycero-alpha-D-manno-Heptose 1,7-bisphosphate + H2O <=> D-glycero-alpha-D-manno-Heptose 1-phosphate + Orthophosphate (R09771, EC 3.1.3.83). Catalysed by D-glycero-D-manno-heptose 1,7-bisphosphate phosphatase: mma_0424.
(4) D-glycero-alpha-D-manno-Heptose 1-phosphate => GDP-D-glycero-alpha-D-manno-heptose. Reaction R09772.

## Further reactions
- Sedoheptulose 7-phosphate <=> D-glycero-beta-D-manno-Heptose 7-phosphate (R05645, EC 5.3.1.28). Catalysed by D-sedoheptulose 7-phosphate isomerase: gmhA.
- D-glycero-beta-D-manno-Heptose 1,7-bisphosphate => D-glycero-beta-D-manno-Heptose 1-phosphate. D-glycero-beta-D-manno-Heptose 1,7-bisphosphate + H2O <=> D-glycero-beta-D-manno-Heptose 1-phosphate + Orthophosphate (R05647, EC 3.1.3.82). Catalysed by D-glycero-D-manno-heptose 1,7-bisphosphate phosphatase: mma_0424.
- CDP-4-dehydro-6-deoxy-D-glucose => CDP-4-dehydro-3,6-dideoxy-D-glucose. CDP-4-dehydro-3,6-dideoxy-D-glucose + NAD+ + H2O <=> CDP-4-dehydro-6-deoxy-D-glucose + NADH + H+ (R03391, EC 1.17.1.1). Catalysed by CDP-4-dehydro-6-deoxyglucose reductase, E3: ascD (mma_0684).
- CDP-4-dehydro-6-deoxy-D-glucose => CDP-4-dehydro-3,6-dideoxy-D-glucose. CDP-4-dehydro-3,6-dideoxy-D-glucose + NADP+ + H2O <=> CDP-4-dehydro-6-deoxy-D-glucose + NADPH + H+ (R03392, EC 1.17.1.1). Catalysed by CDP-4-dehydro-6-deoxyglucose reductase, E3: ascD.
- UDP-2-acetamido-3-amino-2,3-dideoxy-alpha-D-glucuronate => UDP-2,3-diacetamido-2,3-dideoxy-alpha-D-glucuronate. Acetyl-CoA + UDP-2-acetamido-3-amino-2,3-dideoxy-alpha-D-glucuronate <=> CoA + UDP-2,3-diacetamido-2,3-dideoxy-alpha-D-glucuronate (R10100, EC 2.3.1.201). Catalysed by UDP-2-acetamido-3-amino-2,3-dideoxy-glucuronate N-acetyltransferase: mma_2279.
- UDP-glucose <=> UDP-alpha-D-galactose (R00291, EC 5.1.3.2). Catalysed by UDP-glucose 4-epimerase: galE (mma_0644).
- alpha-D-Glucose 6-phosphate <=> D-Fructose 6-phosphate (R13199, EC 5.3.1.9). Catalysed by glucose-6-phosphate isomerase: pgi (mma_2312).
- N-Acetyl-D-glucosamine => N-Acetyl-alpha-D-glucosamine 1-phosphate. N-Acetyl-D-glucosamine + ATP <=> N-Acetyl-alpha-D-glucosamine 1-phosphate + ADP (R08968, EC 2.7.1.162, 2.7.1.-). Catalysed by N-acetylmuramate 1-kinase: mma_0416.

## Modules complete in this genome
- CMP-KDO biosynthesis, ribulose-5P => CMP-KDO (M00063)
- dTDP-L-Rha biosynthesis, Glc-1P => dTDP-L-Rha (M00793)
- UDP-GlcNAc biosynthesis, prokaryotes, Fru-6P => UDP-GlcNAc (M00909)
- UDP-MurNAc biosynthesis, Fru-6P => UDP-MurNAc (M00995)
- UDP-QuiNAc biosynthesis, UDP-GlcNAc => UDP-QuiNAc (M01009)
- UDP-ManNAcA biosynthesis, UDP-GlcNAc => UDP-ManNAcA (M01014)
- UDP-MurNAc biosynthesis, anhMurNAc => UDP-MurNAc (M00996)
- GDP-Man biosynthesis, Fru-6P => GDP-Man (M01000)
